De Novo Triacylglycerol Biosynthesis TG(i-24:0/18:0/i-13:0) (SMP0104464, PW105504)

Organism: Mus musculus
Category: Metabolic

Description:
A triglyceride (TG, triacylglycerol, TAG, or triacylglyceride) is an ester derived from glycerol and three fatty acids. Triglycerides are the main constituents of body fat in humans and other animals, as well as vegetable fat. They are also present in the blood to enable the bidirectional transference of adipose fat and blood glucose from the liver, and are a major component of human skin oils (Wikipedia). De novo biosynthesis of triglycerides is also known as the phosphatidic acid pathway, and it is mainly associated with the liver and adipose tissue. All membrane-localized enzymes are coloured dark green in the image. First, dihydroxyacetone phosphate (or glycerone phosphate) from glycolysis is used by the cytosolic enzyme glycerol-3-phosphate dehydrogenase [NAD(+)] to synthesize sn-glycerol 3-phosphate. Second, the mitochondrial outer membrane enzyme glycerol-3-phosphate acyltransferase esterifies an acyl-group to the sn-1 position of sn-glycerol 3-phosphate to form 1-acyl-sn-glycerol 3-phosphate (lysophosphatidic acid or LPA). The next three steps are localized to the endoplasmic reticulum membrane. The enzyme 1-acyl-sn-glycerol-3-phosphate acyltransferase converts LPA into phosphatidic acid (1,2-diacyl-sn-glycerol 3-phosphate) by esterifying an acyl-group to the sn-2 position of the glycerol backbone. Next, magnesium-dependent phosphatidate phosphatase catalyzes the conversion of phosphatidic acid into diacylglycerol. Last, the enzyme diacylglycerol O-acyltransferase synthesizes triacylglycerol from diacylglycerol and a fatty acyl-CoA.

Reactions:
1. NADH + Dihydroxyacetone phosphate + Hydrogen Ion => NAD + Glycerol 3-phosphate; catalysed by Glycerol-3-phosphate dehydrogenase [NAD(+)], cytoplasmic (Gpd1)
2. Isotetracosanoyl-CoA + Glycerol 3-phosphate => Coenzyme A + LPA(i-24:0/0:0); catalysed by Glycerol-3-phosphate acyltransferase 1, mitochondrial (Gpam)
3. Transport: LPA(i-24:0/0:0) [Mitochondrial Outer Membrane] => LPA(i-24:0/0:0) [Endoplasmic Reticulum Membrane]
4. Stearoyl-CoA + LPA(i-24:0/0:0) => Coenzyme A + PA(i-24:0/18:0); catalysed by 1-acyl-sn-glycerol-3-phosphate acyltransferase beta (Agpat2)
5. Water + PA(i-24:0/18:0) => DG(i-24:0/18:0/0:0) + Phosphate; catalysed by Phosphatidate phosphatase LPIN1 (Lpin1)
6. DG(i-24:0/18:0/0:0) + Isotridecanoyl-CoA => Coenzyme A + TG(i-24:0/18:0/i-13:0); catalysed by Diacylglycerol O-acyltransferase 1 (Dgat1)

Linked pathways:
Glycolysis via Dihydroxyacetone phosphate

Proteins:
Diacylglycerol O-acyltransferase 1 (Dgat1, Q9Z2A7); Glycerol-3-phosphate acyltransferase 1, mitochondrial (Gpam, Q61586); Phosphatidate phosphatase LPIN1 (Lpin1, Q91ZP3); 1-acyl-sn-glycerol-3-phosphate acyltransferase beta (Agpat2, Q8K3K7); Glycerol-3-phosphate dehydrogenase [NAD(+)], cytoplasmic (Gpd1, P13707)

Metabolites:
Coenzyme A; DG(i-24:0/18:0/0:0); Dihydroxyacetone phosphate; Glycerol 3-phosphate; Hydrogen Ion; Isotetracosanoyl-CoA; Isotridecanoyl-CoA; LPA(i-24:0/0:0); NAD; NADH; PA(i-24:0/18:0); Phosphate; Stearoyl-CoA; TG(i-24:0/18:0/i-13:0); Water